One subsystem of Model Exported from COBRA Toolbox (FLAGlab/MetaPeNTACore), a genome-scale metabolic model of an organism or community that the file does not name: 4 reactions and 3 genes.
The model file names no subsystems; reactions are grouped by the subsystem or pathway that their identifiers have in BiGG, VMH, KEGG or MetaCyc, so a group may be only a fragment of its pathway.

1. NADP+:ferredoxin oxidoreductase, EC 1.18.1.2
   H+ + NADP+ + 2 a reduced ferredoxin [iron-sulfur] cluster ⇌ NADPH + 2 an oxidized ferredoxin [iron-sulfur] cluster  (cytosol)
   Genes: G_PHVUL.003G263200 or G_PHVUL.006G128400 or G_PHVUL.002G108000

2. RXN-15479
   an oxidized ferredoxin [iron-sulfur] cluster + hn + RedPlastocyanins → a reduced ferredoxin [iron-sulfur] cluster + OxiPlastocyanins  (cytosol)

3. H2O:plastoquinone reductase (light-dependent)
   4 H+ [cytosol] + 2 H2O [cytosol] + 4 hn [cytosol] + 2 Plastoquinone A [extracellular space] → oxygen [cytosol] + 4 H+ [extracellular space] + 2 PLASTOQUINOL_e [extracellular space]

4. cytochrome b6/ complex
   2 H+ [cytosol] + PLASTOQUINOL_e [extracellular space] + 2 OxiPlastocyanins [extracellular space] → 4 H+ [extracellular space] + Plastoquinone A [extracellular space] + 2 RedPlastocyanins [extracellular space]

Genes: G_PHVUL.003G263200, G_PHVUL.006G128400, G_PHVUL.002G108000

Subsystem: oxygenic photosynthesis